NAD Biosynthesis in Saccharomyces cerevisiae S288C
Subsystem of iMM904 (silicolife/yeastchassis), a genome-scale metabolic model of Saccharomyces cerevisiae S288C. It holds 24 reactions and 13 genes.

reaction | equation | compartment | EC | gene rule | PMID
NADDPp: NAD diphosphatase peroxisomal | H2O + NAD+ → AMP + 2 H + NMN | peroxisome | 3.6.1.22 | NPY1 | -
NADK: NAD kinase | ATP + NAD+ → ADP + H + NADP+ | cytosol | 2.7.1.23 | UTR1 or YEF1 or POS5 | -
NADKm: NAD kinase mitochondrial | ATP + NAD+ → ADP + H + NADP+ | mitochondria | 2.7.1.23 | YEF1 or UTR1 or POS5 | -
NADN: NAD nucleosidase | H2O + NAD+ → ADPribose + H + Nicotinamide | cytosol | 3.2.2.5 | - | -
NNAMr: nicotinamidase reversible | H2O + Nicotinamide ⇌ Nicotinate + Ammonium | cytosol | 3.5.1.19 | PNC1 | -
NAPRT: NAPRTase | H + Nicotinate + 5 Phospho alpha D ribose 1 diphosphate → Nicotinate D ribonucleotide + Diphosphate | cytosol | 2.4.2.11 | NPT1 | -
NNAT: nicotinate nucleotide adenylyltransferase | ATP + H + Nicotinate D ribonucleotide → Deamino NAD + Diphosphate | cytosol | 2.7.7.18 | NMA1 | -
NADS1: NAD synthase nh3 | ATP + Deamino NAD + Ammonium → AMP + H + NAD+ + Diphosphate | cytosol | 6.3.1.5 | QNS1 | -
NNMT: Nicotinamide N methyltransferase | S Adenosyl L methionine + Nicotinamide → 1 Methylnicotinamide + S Adenosyl L homocysteine | cytosol | 2.1.1.1 | NNT1 | -
PNP: purine nucleoside phosphorylase | Phosphate + N Ribosylnicotinamide ⇌ H + Nicotinamide + alpha D Ribose 1 phosphate | cytosol | 2.4.2.1 | - | -
NADNm: NAD nucleosidase mitochondrial | H2O + NAD+ → ADPribose + H + Nicotinamide | mitochondria | 3.2.2.5 | - | -
NNAMrm: nicotinamidase reversible mitochondrial | H2O + Nicotinamide ⇌ Nicotinate + Ammonium | mitochondria | 3.5.1.19 | PNC1 | -
NAPRTm: NAPRTase mitochondrial | H + Nicotinate + 5 Phospho alpha D ribose 1 diphosphate → Nicotinate D ribonucleotide + Diphosphate | mitochondria | 2.4.2.11 | NPT1 | -
NNATm: nicotinate nucleotide adenylyltransferase mitochondrial | ATP + H + Nicotinate D ribonucleotide → Deamino NAD + Diphosphate | mitochondria | 2.7.7.18 | NMA1 | -
NADPPPS: NADP phosphatase | H2O + NADP+ → NAD+ + Phosphate | cytosol | 3.1.3.-, 3.1.3.1, 3.1.3.2 | - | -
NADPPPSm: NADP phosphatase | H2O + NADP+ → NAD+ + Phosphate | mitochondria | 3.1.3.-, 3.1.3.1, 3.1.3.2 | - | -
NADS1n: NAD synthase nh3 nuclear | ATP + Deamino NAD + Ammonium → AMP + H + NAD+ + Diphosphate | nucleus | 6.3.1.5 | QNS1 | -
NMNATm: nicotinamide nucleotide adenylyltransferase mitochondrial | ATP + H + NMN → NAD+ + Diphosphate | mitochondria | 2.7.7.1 | NMA1 | -
NNDPR: nicotinate nucleotide diphosphorylase carboxylating | 2 H + 5 Phospho alpha D ribose 1 diphosphate + Quinolinate → CO2 + Nicotinate D ribonucleotide + Diphosphate | cytosol | 2.4.2.19 | BNA6 | -
NNDPRm: nicotinate nucleotide diphosphorylase carboxylating mitochondrial | 2 H + 5 Phospho alpha D ribose 1 diphosphate + Quinolinate → CO2 + Nicotinate D ribonucleotide + Diphosphate | mitochondria | 2.4.2.19 | BNA6 | -
PUNP1m: purine nucleoside phosphorylase Adenosine mitochondrial | Adenosine + Phosphate ⇌ Adenine + alpha D Ribose 1 phosphate | mitochondria | 2.4.2.1 | PNP1 | -
PUNP3m: purine nucleoside phosphorylase Guanosine mitochondrial | Guanosine + Phosphate ⇌ Guanine + alpha D Ribose 1 phosphate | mitochondria | 2.4.2.1 | PNP1 | -
RNMK: ribosylnicotinamide kinase | ATP + N Ribosylnicotinamide → ADP + H + NMN | cytosol | 2.7.1.22 | NRK1 | -
NMNAT: nicotinamide nucleotide adenylyltransferase | ATP + H + NMN → NAD+ + Diphosphate | cytosol | 2.7.7.1 | NMA2 | -